Reactions with no subsystem in Prevotella veroralis DSM 19559 JCM 6290
Subsystem of EMBL GEMs Prevotella veroralis DSM 19559 JCM 6290, a genome-scale metabolic model of Prevotella veroralis DSM 19559 JCM 6290. It holds 10 reactions and 7 genes.

1. Glutathione peroxidase
   Oxidized glutathione + 2 H2O <-> 2 Reduced glutathione + Hydrogen peroxide  (extracellular space)
   Genes: WP_026284660.1

2. 2-hydroxyhepta-2,4-diene-1,7-dioate isomerase
   2-Hydroxyhepta-2-4-dienedioate <-> 2-Oxohept-3-ene-1,7-dioate  (cytosol)

3. IMP cyclohydrolase, EC 3.5.4.10
   5-Formamido-1-(5-phospho-D-ribosyl)imidazole-4-carboxamide -> H2O + IMP  (cytosol)
   Genes: WP_018910344.1

4. Phosphoglycerate kinase
   3-Phospho-D-glyceroyl phosphate + ADP <-> 3-Phospho-D-glycerate + ATP  (cytosol)
   Genes: WP_004384255.1

5. Phosphoglycerate mutase, EC 5.4.2.12
   3-Phospho-D-glycerate <-> D-Glycerate 2-phosphate  (cytosol)
   Genes: WP_018910254.1 or WP_024985758.1

6. Phosphonate hydrogenase (periplasm)
   H2O + Phosphonate -> H2 + Phosphate  (periplasm)

7. SCYSSL
   2 Reduced glutathione + S-Sulfo-L-cysteine <-> L-Cysteine + Oxidized glutathione + H+ + Sulfite  (cytosol)

8. Biomass reaction
   0.000215957 10-Formyltetrahydrofolate + 0.497466 L-Alanine + 0.000215957 S-Adenosyl-L-methionine + 0.286451 L-Arginine + 0.233442 L-Asparagine + 0.233442 L-Aspartate + 52.4155 ATP + 0.00504062 Calcium + 0.00504062 Chloride + 0.000557809 CoA + 9.68419e-05 Co2+ + 0.129292 CTP + 0.000686609 Cu2+ + 0.0886878 L-Cysteine + 0.0253397 DATP + 0.0261638 DCTP + 0.0261638 DGTP + 0.0253397 DTTP + 0.000215957 FAD + 0.00650293 Fe2+ + 0.00756142 Fe3+ + 0.254849 L-Glutamine + 0.254849 L-Glutamate + 0.59329 Glycine + 0.208303 GTP + 47.0666 H2O + 0.0917461 L-Histidine + 0.281354 L-Isoleucine + 0.189029 Potassium + 0.436303 L-Leucine + 0.332324 L-Lysine + 0.148832 L-Methionine + 0.00840103 Magnesium + 0.000215957 5,10-Methylenetetrahydrofolate + 0.000669178 Mn2+ + 9.68419e-05 Menaquinol 8 + 0.00177318 NAD+ + 0.000432883 NADP+ + 0.179414 L-Phenylalanine + 0.214074 L-Proline + 0.000215957 Pyridoxal 5'-phosphate + 0.000215957 Riboflavin + 0.208977 L-Serine + 0.004201 Sulfate + 0.000215957 5,6,7,8-Tetrahydrofolate + 0.000215957 Thiamine diphosphate + 0.245675 L-Threonine + 0.0550478 L-Tryptophan + 0.133541 L-Tyrosine + 0.0968419 Undecaprenyl-diphospho-N-acetylmuramoyl-(N-acetylglucosamine)-L-ala-D-glu-meso-2,6-diaminopimeloyl-D-ala-D-ala + 0.139553 UTP + 0.409798 L-Valine + 0.000330231 Zinc -> 52.2462 ADP + 52.2462 H+ + 52.242 Phosphate + 0.749462 Diphosphate  (cytosol)

9. Ferredoxin : nadp reductase
   H+ + NADH + 2 NADP+ + Ferredoxin (reduced form 4:2) -> NAD+ + 2 NADPH + Ferredoxin (oxidized form 4:2)  (cytosol)
   Genes: WP_018910438.1

10. Pyruvate synthase
   CoA + Pyruvate + Ferredoxin (oxidized form 4:2) <-> Acetyl-CoA + CO2 + H+ + Ferredoxin (reduced form 4:2)  (cytosol)
   Genes: WP_018909982.1